One subsystem of AGORA2 Bacillus wiedmannii MM3, a genome-scale metabolic model of Bacillus wiedmannii MM3, version 2.01: 12 reactions and 15 genes.

- apoprotein + CoA -> acyl carrier protein + H+ + adenosine 3,5-bismonophosphate(4-) in the cytosol. acyl-carrier protein synthase (EC 2.7.8.7), encoded by BCERE0006_RS01025.
- ATP + pantetheine <-> ADP + H+ + Pantetheine 4-phosphate in the cytosol. ATP:Pantothenate 4-Phosphotransferase (EC 2.7.1.33), encoded by 526971.3.1329_9.peg or 526971.3.3495_8.peg.
- ATP + H+ + Pantetheine 4-phosphate -> Dephospho-CoA + Diphosphate in the cytosol. Phosphopantetheine Adenylyltransferase (Ec 2.7.7.3), encoded by 526971.3.4537_15.peg or 526971.3.740_16.peg.
- ATP + Dephospho-CoA -> ADP + CoA + H+ in the cytosol. Dephospho Coenzyme A Kinase (EC 2.7.1.24), encoded by 526971.3.5381_12.peg.
- 2-Dehydropantoate <-> 3-methyl-2-oxobutanoate + formaldehyde in the cytosol. 2 dehydropantoate formaldehyde lyase 3 methyl 2 oxobutanoate forming, encoded by BCERE0006_RS01380.
- 3-methyl-2-oxobutanoate + H2O + 5,10-Methylenetetrahydrofolate -> 2-Dehydropantoate + 5,6,7,8-Tetrahydrofolate in the cytosol. 3-methyl-2-oxobutanoate hydroxymethyltransferase (EC 2.1.2.11), encoded by 526971.3.2084.peg.
- 2-Dehydropantoate + H+ + NADPH -> NADP+ + (R)-Pantoate in the cytosol. 2-dehydropantoate 2-reductase (EC 1.1.1.169), encoded by 526971.3.2388.peg or 526971.3.4546.peg.
- beta-alanine + ATP + (R)-Pantoate -> AMP + H+ + (R)-Pantothenate + Diphosphate in the cytosol. pantothenate synthase (EC 6.3.2.1), encoded by 526971.3.2085.peg.
- ATP + (R)-Pantothenate -> D-4-Phosphopantothenate + ADP + H+ in the cytosol. Pantothenate Kinase (EC 2.7.1.33), encoded by 526971.3.1329_9.peg or 526971.3.3495_8.peg.
- D-4-Phosphopantothenate + ATP + L-cysteine -> N-((R)-4-Phosphopantothenoyl)-L-cysteine + AMP + H+ + Diphosphate in the cytosol. Phosphopantothenate-Cysteine Ligase (EC 6.3.2.-, 6.3.2.5), encoded by BCERE0006_RS13445 or BCERE0006_RS18135.
- N-((R)-4-Phosphopantothenoyl)-L-cysteine + H+ -> CO2 + Pantetheine 4-phosphate in the cytosol. Phosphopantothenoylcysteine Decarboxylase (EC 4.1.1.36), encoded by 526971.3.4502.peg.
- D-4-Phosphopantothenate + CTP + L-cysteine -> N-((R)-4-Phosphopantothenoyl)-L-cysteine + CMP + H+ + Diphosphate in the cytosol. (R)-4-Phosphopantothenate:L-Cysteine Ligase Ec:6.3.2.5, encoded by 526971.3.3517.peg or 526971.3.4502.peg.

Subsystem: CoA synthesis